pyruvate fermentation to (R)-acetoin I in an organism or community that the file does not name
Subsystem of GCA_000020225.1 (dienerlab/2026_strain_course), a genome-scale metabolic model of an organism or community that the file does not name. It holds 10 reactions and 2 genes.

1. Acetoin:NAD+ oxidoreductase (rxn01685_c0), EC 1.1.1.303
   NAD + ACTN <=> H+ + NADH + DTYL  (cytosol)
   Genes: CP001071_1_889
   KEGG R02343; MetaNetX MNXR107452

2. (R)-Acetoin:NAD+ oxidoreductase (rxn02049_c0), EC 1.1.1.303
   NADP + ACTN <=> H+ + NADPH + DTYL  (cytosol)
   Genes: CP001071_1_889
   MetaNetX MNXR115660

3. (R)-Acetoin:NAD+ oxidoreductase (rxn15373_c0), EC 1.1.1.303
   NAD + (-)-acetoin <=> H+ + NADH + DTYL  (cytosol)
   Genes: CP001071_1_889

4. pyruvate:pyruvate acetaldehydetransferase (decarboxylating) (rxn00003_c0), EC 2.2.1.6
   H+ + 2 Pyruvate => CO2 + ALCTT  (cytosol)
   Genes: CP001071_1_1653
   KEGG R00006; MetaNetX MNXR106335

5. 2-Acetolactate pyruvate-lyase (carboxylating) (rxn02185_c0), EC 2.2.1.6
   ALCTT + TPP <=> Pyruvate + 2-Hydroxyethyl-ThPP  (cytosol)
   Genes: CP001071_1_1653
   KEGG R03050; MetaNetX MNXR107912

6. pyruvate:thiamin diphosphate acetaldehydetransferase (decarboxylating) (rxn00011_c0), EC 2.2.1.6
   H+ + Pyruvate + TPP => CO2 + 2-Hydroxyethyl-ThPP  (cytosol)
   Genes: CP001071_1_1653 and CP001071_1_889
   KEGG R00014; MetaNetX MNXR102428

7. (S)-2-Aceto-2-hydroxybutanoate pyruvate-lyase (carboxylating) (rxn03194_c0), EC 2.2.1.6
   2-Hydroxyethyl-ThPP + 2-Oxobutyrate <=> TPP + 2-Aceto-2-hydroxybutanoate  (cytosol)
   Genes: CP001071_1_1653

8. (S)-2-Acetolactate pyruvate-lyase (carboxylating) (rxn15491_c0), EC 2.2.1.6
   TPP + (2S)-2-hydroxy-2-methyl-3-oxobutanoate <=> Pyruvate + 2-Hydroxyethyl-ThPP  (cytosol)
   Genes: CP001071_1_1653

9. pyruvate:2-oxobutanoate acetaldehydetransferase (decarboxylating) (rxn08043_c0), EC 2.2.1.6
   H+ + Pyruvate + 2-Oxobutyrate => CO2 + 2-Aceto-2-hydroxybutanoate  (cytosol)
   Genes: CP001071_1_1653

10. pyruvate:pyruvate acetaldehydetransferase (decarboxylating) (rxn15021_c0), EC 2.2.1.6
   H+ + 2 Pyruvate => CO2 + (2S)-2-hydroxy-2-methyl-3-oxobutanoate  (cytosol)
   Genes: CP001071_1_1653

Genes: CP001071_1_1653, CP001071_1_889